Carbon metabolism - Eucyclogobius newberryi (tidewater goby)
KEGG pathway eny01200
Organism: Eucyclogobius newberryi (tidewater goby) (Eukaryotes > Animals > Fishes > other Teleostei)
The steps and any description are KEGG's general ones. This genome's genes are matched to them by orthology.
Class: Pathway map

[Glycolysis (Embden-Meyerhof pathway), glucose => pyruvate (module M00001, complete in this genome)]
1) alpha-D-Glucose => alpha-D-Glucose 6-phosphate. ATP + alpha-D-Glucose <=> ADP + alpha-D-Glucose 6-phosphate (R01786, EC 2.7.1.1, 2.7.1.2). Catalysed by hexokinase: 140378257; glucokinase: gck (140346880). Alternatively: alpha-D-Glucose + ADP <=> alpha-D-Glucose 6-phosphate + AMP (R09085, EC 2.7.1.147). Catalysed by ADP-dependent glucokinase: adpgk (140348978), adpgk2 (140381092).
2) alpha-D-Glucose 6-phosphate <=> D-Fructose 6-phosphate (R13199, EC 5.3.1.9). Catalysed by glucose-6-phosphate isomerase: 140348739, gpib (140381085).
3) D-Fructose 6-phosphate => D-Fructose 1,6-bisphosphate. ATP + D-Fructose 6-phosphate <=> ADP + D-Fructose 1,6-bisphosphate (R00756, EC 2.7.1.11). Catalysed by 6-phosphofructokinase 1: 140355903, pfkla (140359466), 140363463, pfkpa (140364389), pfkmb (140365229).
4) D-Fructose 1,6-bisphosphate <=> Glycerone phosphate + D-Glyceraldehyde 3-phosphate (R01068, EC 4.1.2.13). Catalysed by fructose-bisphosphate aldolase, class I: aldob (140354541), aldocb (140360759), aldoab (140369287), aldoca (140380219).
5) Glycerone phosphate <=> D-Glyceraldehyde 3-phosphate. D-Glyceraldehyde 3-phosphate <=> Glycerone phosphate (R01015, EC 5.3.1.1). Catalysed by triosephosphate isomerase (TIM): tpi1b (140373765).
6) D-Glyceraldehyde 3-phosphate <=> 3-Phospho-D-glyceroyl phosphate. D-Glyceraldehyde 3-phosphate + Orthophosphate + NAD+ <=> 3-Phospho-D-glyceroyl phosphate + NADH + H+ (R01061, EC 1.2.1.12). Catalysed by glyceraldehyde 3-phosphate dehydrogenase (phosphorylating): 140362195, gapdh (140373497).
7) 3-Phospho-D-glyceroyl phosphate <=> 3-Phospho-D-glycerate. ATP + 3-Phospho-D-glycerate <=> ADP + 3-Phospho-D-glyceroyl phosphate (R01512, EC 2.7.2.3). Catalysed by phosphoglycerate kinase: pgk1 (140360683).
8) 3-Phospho-D-glycerate <=> 2-Phospho-D-glycerate. 2-Phospho-D-glycerate <=> 3-Phospho-D-glycerate (R01518, EC 5.4.2.11). Catalysed by 2,3-bisphosphoglycerate-dependent phosphoglycerate mutase: 140350997, pgam2 (140368284), pgam1b (140378093).
9) 2-Phospho-D-glycerate <=> Phosphoenolpyruvate. 2-Phospho-D-glycerate <=> Phosphoenolpyruvate + H2O (R00658, EC 4.2.1.11). Catalysed by enolase 1/2/3: 140362224, eno1a (140363520), eno1b (140365822), eno3 (140372065), 140373918; enolase 4: eno4 (140350831).
10) Phosphoenolpyruvate => Pyruvate. ATP + Pyruvate <=> ADP + Phosphoenolpyruvate (R00200, EC 2.7.1.40). Catalysed by pyruvate kinase: pkmb (140349594), pklr (140373951), pkma (140381345).

[Pentose phosphate pathway (Pentose phosphate cycle) (module M00004, complete in this genome)]
1) beta-D-Glucose 6-phosphate => D-Glucono-1,5-lactone 6-phosphate. beta-D-Glucose 6-phosphate + NADP+ <=> D-Glucono-1,5-lactone 6-phosphate + NADPH + H+ (R02736, EC 1.1.1.363, 1.1.1.49). Catalysed by hexose-6-phosphate dehydrogenase: h6pd (140365899).
2) D-Glucono-1,5-lactone 6-phosphate => 6-Phospho-D-gluconate. D-Glucono-1,5-lactone 6-phosphate + H2O <=> 6-Phospho-D-gluconate (R02035, EC 3.1.1.31). Catalysed by 6-phosphogluconolactonase: pgls (140358359); hexose-6-phosphate dehydrogenase: h6pd.
3) 6-Phospho-D-gluconate => D-Ribulose 5-phosphate. 6-Phospho-D-gluconate + NADP+ <=> D-Ribulose 5-phosphate + CO2 + NADPH + H+ (R01528, EC 1.1.1.44). Catalysed by 6-phosphogluconate dehydrogenase: pgd (140363540). Alternatively: 6-Phospho-D-gluconate + NAD+ <=> D-Ribulose 5-phosphate + CO2 + NADH + H+ (R10221, EC 1.1.1.343). Catalysed by 6-phosphogluconate dehydrogenase: pgd.
4) D-Ribulose 5-phosphate <=> D-Xylulose 5-phosphate (R01529, EC 5.1.3.1). Catalysed by ribulose-phosphate 3-epimerase: rpe (140359568).
5) From the product of step 3: D-Ribulose 5-phosphate <=> D-Ribose 5-phosphate. D-Ribose 5-phosphate <=> D-Ribulose 5-phosphate (R01056, EC 5.3.1.6). Catalysed by ribose 5-phosphate isomerase A: rpia (140370748).
6) D-Ribose 5-phosphate + D-Xylulose 5-phosphate <=> Sedoheptulose 7-phosphate + D-Glyceraldehyde 3-phosphate. Sedoheptulose 7-phosphate + D-Glyceraldehyde 3-phosphate <=> D-Ribose 5-phosphate + D-Xylulose 5-phosphate (R01641, EC 2.2.1.1). Catalysed by transketolase: tktb (140363336).
7) Sedoheptulose 7-phosphate + D-Glyceraldehyde 3-phosphate <=> D-Erythrose 4-phosphate + D-Fructose 6-phosphate (R08575, EC 2.2.1.2). Catalysed by transaldolase: taldo1 (140381209).
8) D-Erythrose 4-phosphate + D-Xylulose 5-phosphate <=> D-Fructose 6-phosphate + D-Glyceraldehyde 3-phosphate. D-Fructose 6-phosphate + D-Glyceraldehyde 3-phosphate <=> D-Erythrose 4-phosphate + D-Xylulose 5-phosphate (R01067, EC 2.2.1.1). Catalysed by transketolase: tktb.
9) D-Fructose 6-phosphate <=> alpha-D-Glucose 6-phosphate. Reaction R13199 (140348739, gpib), as in step 2 of module M00001.
10) alpha-D-Glucose 6-phosphate <=> beta-D-Glucose 6-phosphate (R02739, EC 5.3.1.9). Catalysed by glucose-6-phosphate isomerase: 140348739, gpib.

[Citrate cycle (TCA cycle, Krebs cycle) (module M00009, complete in this genome)]
1) Acetyl-CoA + Oxaloacetate <=> Citrate. Citrate + CoA <=> Acetyl-CoA + H2O + Oxaloacetate (R00351, EC 2.3.3.1). Catalysed by citrate synthase: cs (140362939).
2) Citrate => Isocitrate. Citrate <=> cis-Aconitate + H2O (R01325, EC 4.2.1.3). Catalysed by aconitate hydratase: aco2 (140369271), aco1 (140371422). Then: Isocitrate <=> cis-Aconitate + H2O (R01900, EC 4.2.1.3). Catalysed by aconitate hydratase: aco2, aco1. Alternatively: Citrate <=> Isocitrate (R01324, EC 4.2.1.3). Catalysed by aconitate hydratase: aco2, aco1.
3) Isocitrate => 2-Oxoglutarate. Isocitrate + NADP+ <=> Oxalosuccinate + NADPH + H+ (R01899, EC 1.1.1.42). Catalysed by isocitrate dehydrogenase: idh2 (140349211), idh1 (140359770). Then: Oxalosuccinate <=> 2-Oxoglutarate + CO2 (R00268, EC 1.1.1.42). Catalysed by isocitrate dehydrogenase: idh2, idh1. Alternatively: Isocitrate + NADP+ <=> 2-Oxoglutarate + CO2 + NADPH + H+ (R00267, EC 1.1.1.42). Catalysed by isocitrate dehydrogenase: idh2, idh1. Alternatively: Isocitrate + NAD+ <=> 2-Oxoglutarate + CO2 + NADH + H+ (R00709, EC 1.1.1.41). Catalysed by isocitrate dehydrogenase (NAD+): idh3g (140363440), idh3b (140372438), idh3a (140381231).
4) 2-Oxoglutarate + Enzyme N6-(lipoyl)lysine => [Dihydrolipoyllysine-residue succinyltransferase] S-succinyldihydrolipoyllysine. 2-Oxoglutarate + Thiamin diphosphate <=> 3-Carboxy-1-hydroxypropyl-ThPP + CO2 (R00621, EC 1.2.4.2). Catalysed by 2-oxoglutarate dehydrogenase E1 component: ogdhb (140367716). Then: 3-Carboxy-1-hydroxypropyl-ThPP + Enzyme N6-(lipoyl)lysine <=> [Dihydrolipoyllysine-residue succinyltransferase] S-succinyldihydrolipoyllysine + Thiamin diphosphate (R03316, EC 1.2.4.2). Catalysed by 2-oxoglutarate dehydrogenase E1 component: ogdhb. Alternatively: 2-Oxoglutarate + Enzyme N6-(lipoyl)lysine <=> [Dihydrolipoyllysine-residue succinyltransferase] S-succinyldihydrolipoyllysine + CO2 (R01700, EC 1.2.4.2). Catalysed by 2-oxoglutarate dehydrogenase E1 component: ogdhb.
5) [Dihydrolipoyllysine-residue succinyltransferase] S-succinyldihydrolipoyllysine => Succinyl-CoA + Enzyme N6-(dihydrolipoyl)lysine. Succinyl-CoA + Enzyme N6-(dihydrolipoyl)lysine <=> CoA + [Dihydrolipoyllysine-residue succinyltransferase] S-succinyldihydrolipoyllysine (R02570, EC 2.3.1.61). Catalysed by 2-oxoglutarate dehydrogenase E2 component (dihydrolipoamide succinyltransferase): 140357512, dlst (140370178).
6) Enzyme N6-(dihydrolipoyl)lysine => Enzyme N6-(lipoyl)lysine. Enzyme N6-(dihydrolipoyl)lysine + NAD+ <=> Enzyme N6-(lipoyl)lysine + NADH + H+ (R07618, EC 1.8.1.4). Catalysed by dihydrolipoyl dehydrogenase: dld (140348687).
7) Succinyl-CoA <=> Succinate. GTP + Succinate + CoA <=> GDP + Orthophosphate + Succinyl-CoA (R00432, EC 6.2.1.4). Catalysed by succinyl-CoA synthetase alpha subunit: suclg1 (140377251); succinyl-CoA synthetase beta subunit: sucla2 (140359998), suclg2 (140365312). Alternatively: ITP + Succinate + CoA <=> IDP + Orthophosphate + Succinyl-CoA (R00727, EC 6.2.1.4). Catalysed by succinyl-CoA synthetase alpha subunit: suclg1; succinyl-CoA synthetase beta subunit: sucla2, suclg2.
8) Succinate <=> Fumarate. Quinone + Succinate <=> Hydroquinone + Fumarate (R02164, EC 1.3.5.1). Catalysed by succinate dehydrogenase (ubiquinone) flavoprotein subunit: sdha (140374514); succinate dehydrogenase (ubiquinone) iron-sulfur subunit: 140363208, sdhb (140365710); succinate dehydrogenase (ubiquinone) cytochrome b560 subunit: sdhc (140355951); succinate dehydrogenase (ubiquinone) membrane anchor subunit: sdhdb (140367600).
9) Fumarate <=> (S)-Malate. (S)-Malate <=> Fumarate + H2O (R01082, EC 4.2.1.2). Catalysed by fumarate hydratase, class II: fh (140353439).
10) (S)-Malate <=> Oxaloacetate. (S)-Malate + NAD+ <=> Oxaloacetate + NADH + H+ (R00342, EC 1.1.1.37). Catalysed by malate dehydrogenase: mdh1ab (140351186), 140377313; malate dehydrogenase: 140374097.

[Glycine cleavage system (module M00621, complete in this genome)]
1) Glycine + Lipoylprotein <=> [Protein]-S8-aminomethyldihydrolipoyllysine + CO2 (R03425, EC 1.4.4.2). Catalysed by glycine cleavage system P protein (glycine dehydrogenase): gldc (140346798).
2) [Protein]-S8-aminomethyldihydrolipoyllysine + Tetrahydrofolate <=> Dihydrolipoylprotein + 5,10-Methylenetetrahydrofolate + Ammonia (R04125, EC 2.1.2.10). Catalysed by glycine cleavage system T protein (aminomethyltransferase): amt (140363059).
3) Dihydrolipoylprotein => Lipoylprotein. Dihydrolipoylprotein + NAD+ <=> Lipoylprotein + NADH + H+ (R03815, EC 1.8.1.4). Catalysed by dihydrolipoyl dehydrogenase: dld.
4) From the substrate of step 2: Glycine + Tetrahydrofolate => Ammonia + 5,10-Methylenetetrahydrofolate. Glycine + Tetrahydrofolate + NAD+ <=> 5,10-Methylenetetrahydrofolate + Ammonia + CO2 + NADH + H+ (R01221, EC 1.4.1.27). Catalysed by glycine cleavage system P protein (glycine dehydrogenase): gldc; dihydrolipoyl dehydrogenase: dld; glycine cleavage system T protein (aminomethyltransferase): amt; glycine cleavage system H protein: 140348782, gcshb (140380963).

[Serine biosynthesis, glycerate-3P => serine (module M00020, complete in this genome)]
1) 3-Phospho-D-glycerate => 3-Phosphonooxypyruvate. 3-Phospho-D-glycerate + NAD+ <=> 3-Phosphonooxypyruvate + NADH + H+ (R01513, EC 1.1.1.95). Catalysed by D-3-phosphoglycerate dehydrogenase / 2-oxoglutarate reductase: phgdh (140359481).
2) 3-Phosphonooxypyruvate => O-Phospho-L-serine. O-Phospho-L-serine + 2-Oxoglutarate <=> 3-Phosphonooxypyruvate + L-Glutamate (R04173, EC 2.6.1.52). Catalysed by phosphoserine aminotransferase: psat1 (140347284).
3) O-Phospho-L-serine => L-Serine. O-Phospho-L-serine + H2O <=> L-Serine + Orthophosphate (R00582, EC 3.1.3.3). Catalysed by phosphoserine phosphatase: psph (140370888).

[Propanoyl-CoA metabolism, propanoyl-CoA => succinyl-CoA (module M00741, complete in this genome)]
1) Propanoyl-CoA => (S)-Methylmalonyl-CoA. ATP + Propanoyl-CoA + HCO3- <=> ADP + Orthophosphate + (S)-Methylmalonyl-CoA (R01859, EC 6.4.1.3). Catalysed by propionyl-CoA carboxylase alpha subunit: pcca (140350777); propionyl-CoA carboxylase beta subunit: pccb (140370594).
2) (S)-Methylmalonyl-CoA => (R)-Methylmalonyl-CoA. (R)-Methylmalonyl-CoA <=> (S)-Methylmalonyl-CoA (R02765, EC 5.1.99.1). Catalysed by methylmalonyl-CoA/ethylmalonyl-CoA epimerase: mcee (140380807).
3) (R)-Methylmalonyl-CoA <=> Succinyl-CoA (R00833, EC 5.4.99.2). Catalysed by methylmalonyl-CoA mutase: mmut (140355224).

[Reductive pentose phosphate cycle (Calvin cycle) (module M00165, partly present)]
1) CO2 + D-Ribulose 1,5-bisphosphate => 3-Phospho-D-glycerate. Reaction R00024. No gene is listed for this step.
2) 3-Phospho-D-glycerate <=> 3-Phospho-D-glyceroyl phosphate. Reaction R01512 (pgk1), as in step 7 of module M00001.
3) 3-Phospho-D-glyceroyl phosphate <=> D-Glyceraldehyde 3-phosphate. Reaction R01061 (140362195, gapdh), as in step 6 of module M00001.
4) D-Glyceraldehyde 3-phosphate <=> Glycerone phosphate. Reaction R01015 (tpi1b), as in step 5 of module M00001.
5) D-Glyceraldehyde 3-phosphate + Glycerone phosphate <=> D-Fructose 1,6-bisphosphate. Reaction R01068 (aldob, aldocb, aldoab, aldoca), as in step 4 of module M00001.
6) D-Fructose 1,6-bisphosphate => D-Fructose 6-phosphate. D-Fructose 1,6-bisphosphate + H2O <=> D-Fructose 6-phosphate + Orthophosphate (R00762, EC 3.1.3.11). Catalysed by fructose-1,6-bisphosphatase I: 140347155, fbp2 (140347197), fbp1b (140367791).
7) D-Fructose 6-phosphate + D-Glyceraldehyde 3-phosphate <=> D-Erythrose 4-phosphate + D-Xylulose 5-phosphate. Reaction R01067 (tktb), as in step 8 of module M00004.
8) D-Erythrose 4-phosphate + Glycerone phosphate => Sedoheptulose 1,7-bisphosphate. Sedoheptulose 1,7-bisphosphate <=> Glycerone phosphate + D-Erythrose 4-phosphate (R01829, EC 4.1.2.13). Catalysed by fructose-bisphosphate aldolase, class I: aldob, aldocb, aldoab, aldoca.
9) From the product of step 7: D-Erythrose 4-phosphate + D-Fructose 6-phosphate <=> Sedoheptulose 7-phosphate + D-Glyceraldehyde 3-phosphate. Reaction R08575 (taldo1), as in step 7 of module M00004.
10) From the product of step 8: Sedoheptulose 1,7-bisphosphate => Sedoheptulose 7-phosphate. Reaction R01845. No gene is listed for this step.
11) Sedoheptulose 7-phosphate + D-Glyceraldehyde 3-phosphate <=> D-Ribose 5-phosphate + D-Xylulose 5-phosphate. Reaction R01641 (tktb), as in step 6 of module M00004.
12) D-Ribose 5-phosphate <=> D-Ribulose 5-phosphate. Reaction R01056 (rpia), as in step 5 of module M00004.
13) From the product of step 11: D-Xylulose 5-phosphate <=> D-Ribulose 5-phosphate. Reaction R01529 (rpe), as in step 4 of module M00004.
14) D-Ribulose 5-phosphate => D-Ribulose 1,5-bisphosphate. Reaction R01523. No gene is listed for this step.

[Photorespiration (module M00532, partly present)]
1) D-Ribulose 1,5-bisphosphate => 2-Phosphoglycolate + 3-Phospho-D-glycerate. Reaction R03140. No gene is listed for this step.
2) 2-Phosphoglycolate => Glycolate. 2-Phosphoglycolate + H2O <=> Glycolate + Orthophosphate (R01334, EC 3.1.3.18). Catalysed by phosphoglycolate phosphatase: pgp (140368727).
3) Glycolate + Oxygen <=> Glyoxylate + Hydrogen peroxide (R00475, EC 1.1.3.15). Catalysed by (S)-2-hydroxy-acid oxidase: hao1 (140357560), hao2 (140359838).
4) Hydrogen peroxide => Oxygen. 2 Hydrogen peroxide <=> Oxygen + 2 H2O (R00009, EC 1.11.1.6). Catalysed by catalase: cat (140348746).
5) From the product of step 3: Glyoxylate + L-Glutamate => 2-Oxoglutarate + Glycine. Glycine + 2-Oxoglutarate <=> Glyoxylate + L-Glutamate (R00372, EC 2.6.1.44). Catalysed by alanine-glyoxylate transaminase / (R)-3-amino-2-methylpropionate-pyruvate transaminase: agxt2 (140366960); alanine-glyoxylate transaminase / serine-glyoxylate transaminase / serine-pyruvate transaminase: agxta (140354061), agxtb (140356500).
Alternative to step 5: Glyoxylate => Glycine. L-Alanine + Glyoxylate <=> Pyruvate + Glycine (R00369, EC 2.6.1.44). Catalysed by alanine-glyoxylate transaminase / (R)-3-amino-2-methylpropionate-pyruvate transaminase: agxt2; alanine-glyoxylate transaminase / serine-glyoxylate transaminase / serine-pyruvate transaminase: agxta, agxtb.
6) Glycine => L-Serine. 5,10-Methylenetetrahydrofolate + Glycine + H2O <=> Tetrahydrofolate + L-Serine (R00945, EC 2.1.2.1). Catalysed by glycine hydroxymethyltransferase: shmt1 (140358735), shmt2 (140365352).
7) L-Serine + Glyoxylate <=> Hydroxypyruvate + Glycine (R00588, EC 2.6.1.45). Catalysed by alanine-glyoxylate transaminase / serine-glyoxylate transaminase / serine-pyruvate transaminase: agxta, agxtb.
8) Hydroxypyruvate => D-Glycerate. Reaction R01388 or R01392. No gene is listed for this step.
9) D-Glycerate => 3-Phospho-D-glycerate. Reaction R01514. No gene is listed for this step.
10) From the product of step 7: Glycine => Ammonia. Reaction R01221 (gldc, dld, amt, 140348782, gcshb), as in step 4 of module M00621.

[Malonate semialdehyde pathway, propanoyl-CoA => acetyl-CoA (module M00013, partly present)]
1) Propanoyl-CoA => Propenoyl-CoA. Electron-transferring flavoprotein + Propanoyl-CoA <=> Reduced electron-transferring flavoprotein + Propenoyl-CoA (R04432, EC 1.3.8.1). Catalysed by butyryl-CoA dehydrogenase: acads (140367655). Alternatively: Propanoyl-CoA + Oxygen <=> Propenoyl-CoA + Hydrogen peroxide (R12356, EC 1.3.3.6). Catalysed by acyl-CoA oxidase: acox3 (140371779), acox1 (140377180).
2) Propenoyl-CoA => 3-Hydroxypropionyl-CoA. 3-Hydroxypropionyl-CoA <=> Propenoyl-CoA + H2O (R03045, EC 4.2.1.17). Catalysed by enoyl-CoA hydratase: echs1 (140350936).
3) 3-Hydroxypropionyl-CoA => 3-Hydroxypropanoate. 3-Hydroxypropanoate + CoA <=> 3-Hydroxypropionyl-CoA + H2O (R03158, EC 3.1.2.4). Catalysed by 3-hydroxyisobutyryl-CoA hydrolase: hibch (140360001).
4) 3-Hydroxypropanoate => 3-Oxopropanoate. Reaction R01608. No gene is listed for this step.
5) 3-Oxopropanoate => Acetyl-CoA. 3-Oxopropanoate + CoA + NAD+ <=> Acetyl-CoA + CO2 + NADH + H+ (R00705, EC 1.2.1.18, 1.2.1.27). Catalysed by malonate-semialdehyde dehydrogenase (acetylating) / methylmalonate-semialdehyde dehydrogenase: 140354787, aldh6a1 (140370592). Alternatively: 3-Oxopropanoate + CoA + NADP+ <=> Acetyl-CoA + CO2 + NADPH + H+ (R00706, EC 1.2.1.18). Catalysed by malonate-semialdehyde dehydrogenase (acetylating) / methylmalonate-semialdehyde dehydrogenase: 140354787, aldh6a1.

[Further reactions]
Crotonoyl-CoA <=> (S)-3-Hydroxybutanoyl-CoA. (S)-3-Hydroxybutanoyl-CoA <=> Crotonoyl-CoA + H2O (R03026, EC 4.2.1.17). Catalysed by enoyl-CoA hydratase: echs1.
Acetoacetyl-CoA <=> Acetyl-CoA. 2 Acetyl-CoA <=> CoA + Acetoacetyl-CoA (R00238, EC 2.3.1.9). Catalysed by acetyl-CoA C-acetyltransferase: 140361010.
(2S)-Ethylmalonyl-CoA <=> (2R)-Ethylmalonyl-CoA (R09979, EC 5.1.99.1). Catalysed by methylmalonyl-CoA/ethylmalonyl-CoA epimerase: mcee.
Pyruvate => Oxaloacetate. ATP + Pyruvate + HCO3- <=> ADP + Orthophosphate + Oxaloacetate (R00344, EC 6.4.1.1). Catalysed by pyruvate carboxylase: 140372094.
D-Glycerate => 2-Phospho-D-glycerate. D-Glycerate + ATP <=> 2-Phospho-D-glycerate + ADP (R08572, EC 2.7.1.165). Catalysed by glycerate 2-kinase: glyctk (140365904).
Oxaloacetate <=> L-Aspartate. L-Aspartate + 2-Oxoglutarate <=> Oxaloacetate + L-Glutamate (R00355, EC 2.6.1.1). Catalysed by aspartate aminotransferase, cytoplasmic: got1l1 (140346994), got1 (140350788), 140377213; aspartate aminotransferase, mitochondrial: 140380925.
(S)-Malate <=> Pyruvate. (S)-Malate + NAD+ <=> Pyruvate + CO2 + NADH + H+ (R00214, EC 1.1.1.38). Catalysed by malate dehydrogenase (oxaloacetate-decarboxylating): me2 (140346914).
Acetate => Acetyl-CoA. ATP + Acetate + CoA <=> AMP + Diphosphate + Acetyl-CoA (R00235, EC 6.2.1.1). Catalysed by acetyl-CoA synthetase: acss2l (140356010), acss1 (140357850), 140362614.
Glycerone => Glycerone phosphate. ATP + Glycerone <=> ADP + Glycerone phosphate (R01011, EC 2.7.1.29). Catalysed by triose/dihydroxyacetone kinase / FAD-AMP lyase (cyclizing): tkfc (140371640).
(S)-Malate <=> Pyruvate + CO2. (S)-Malate + NADP+ <=> Pyruvate + CO2 + NADPH + H+ (R00216, EC 1.1.1.40). Catalysed by malate dehydrogenase (oxaloacetate-decarboxylating)(NADP+): me3 (140359641), me1 (140373935).
2-Oxoglutarate <=> L-Glutamate. L-Glutamate + NADP+ + H2O <=> 2-Oxoglutarate + Ammonia + NADPH + H+ (R00248, EC 1.4.1.3). Catalysed by glutamate dehydrogenase (NAD(P)+): 140350971, glud1b (140369324).
Pyruvate => Acetyl-CoA. Pyruvate + CoA + NAD+ <=> Acetyl-CoA + CO2 + NADH + H+ (R00209, EC 1.2.1.104). Catalysed by pyruvate dehydrogenase E1 component subunit alpha: pdha1a (140360817), 140364371; pyruvate dehydrogenase E1 component subunit beta: pdhb (140354754); dihydrolipoyl dehydrogenase: dld; pyruvate dehydrogenase E2 component (dihydrolipoyllysine-residue acetyltransferase): dlat (140360788).
Butanoyl-CoA => Crotonoyl-CoA. Butanoyl-CoA + FAD <=> FADH2 + Crotonoyl-CoA (R01175, EC 1.3.3.6, 1.3.8.1). Catalysed by acyl-CoA oxidase: acox3, acox1; butyryl-CoA dehydrogenase: acads.
2-Oxoglutarate => Succinyl-CoA. 2-Oxoglutarate + CoA + NAD+ <=> Succinyl-CoA + CO2 + NADH + H+ (R08549, EC 1.2.1.105). Catalysed by 2-oxoglutarate dehydrogenase E1 component: ogdhb; dihydrolipoyl dehydrogenase: dld; 2-oxoglutarate dehydrogenase E2 component (dihydrolipoamide succinyltransferase): 140357512, dlst.
alpha-D-Glucose 6-phosphate <=> beta-D-Fructose 6-phosphate (R02740, EC 5.3.1.9). Catalysed by glucose-6-phosphate isomerase: 140348739, gpib.
L-Serine => Ammonia + Pyruvate. L-Serine <=> Pyruvate + Ammonia (R00220, EC 4.3.1.17, 4.3.1.19). Catalysed by threonine dehydratase: 140351600; L-serine/L-threonine ammonia-lyase: 140346916, sdsl (140370849).
Ammonia => Carbamoyl phosphate. 2 ATP + Ammonia + CO2 + H2O <=> 2 ADP + Orthophosphate + Carbamoyl phosphate (R00149, EC 6.3.4.16). Catalysed by carbamoyl-phosphate synthase (ammonia): cps1 (140359872).
D-Gluconic acid => 6-Phospho-D-gluconate. ATP + D-Gluconic acid <=> ADP + 6-Phospho-D-gluconate (R01737, EC 2.7.1.12). Catalysed by gluconokinase: 140347035.
Formaldehyde => Formate. S-Formylglutathione + H2O <=> Formate + Glutathione (R00527, EC 3.1.2.12). Catalysed by S-formylglutathione hydrolase: esd (140359999).
Formaldehyde => Formate. S-(Hydroxymethyl)glutathione + NAD+ <=> S-Formylglutathione + NADH + H+ (R06983, EC 1.1.1.284). Catalysed by S-(hydroxymethyl)glutathione dehydrogenase / alcohol dehydrogenase: adh5 (140349088), 140370419, 140370420, 140370421.
D-Glucono-1,5-lactone => D-Gluconic acid. D-Glucono-1,5-lactone + H2O <=> D-Gluconic acid (R01519, EC 3.1.1.17). Catalysed by gluconolactonase: rgn (140351543).

[Modules complete in this genome]
Serine biosynthesis, glycerate-3P => serine (M00020)
Citrate cycle, first carbon oxidation, oxaloacetate => 2-oxoglutarate (M00010)
Citrate cycle, second carbon oxidation, 2-oxoglutarate => oxaloacetate (M00011)
Glycolysis, core module involving three-carbon compounds (M00002)
Pentose phosphate pathway (Pentose phosphate cycle) (M00004)
Pentose phosphate pathway, oxidative phase, glucose-6P => ribulose-5P (M00006)
Glycolysis (Embden-Meyerhof pathway), glucose => pyruvate (M00001)
Pentose phosphate pathway, non-oxidative phase, fructose-6P => ribose-5P (M00007)
Citrate cycle (TCA cycle, Krebs cycle) (M00009)
Propanoyl-CoA metabolism, propanoyl-CoA => succinyl-CoA (M00741)
Glycine cleavage system (M00621)
Pyruvate oxidation, pyruvate => acetyl-CoA (M00307)
